threo-tetrahydrobiopterin biosynthesis in an organism or community that the file does not name
Subsystem of CA (cumbof/muODE), a genome-scale metabolic model of an organism or community that the file does not name. It holds 5 reactions and 1 gene.

1. GTP 7,8-8,9-dihydrolase, EC 3.5.4.16
   H2O + GTP => 2 H+ + Formate + 7,8-Dihydroneopterin 3'-triphosphate  (cytosol)
   Genes: AAVN02000001_1_427

2. formamidopyrimidine nucleoside triphosphate amidohydrolase, EC 3.5.4.16
   H2O + Formamidopyrimidine nucleoside triphosphate <=> H+ + Formate + 2,5-Diaminopyrimidine nucleoside triphosphate  (cytosol)
   Genes: AAVN02000001_1_427

3. 2,5-Diaminopyrimidine nucleoside triphosphate mutase, EC 3.5.4.16
   2,5-Diaminopyrimidine nucleoside triphosphate <=> 2,5-Diamino-6-(5'-triphosphoryl-3',4'-trihydroxy-2'-oxopentyl)- amino-4-oxopyrimidine  (cytosol)
   Genes: AAVN02000001_1_427

4. 2-Amino-4-hydroxy-6-(erythro-1,2,3-trihydroxypropyl) dihydropteridine triphosphate hydrolase, EC 3.5.4.16
   2,5-Diamino-6-(5'-triphosphoryl-3',4'-trihydroxy-2'-oxopentyl)- amino-4-oxopyrimidine => H2O + 7,8-Dihydroneopterin 3'-triphosphate  (cytosol)
   Genes: AAVN02000001_1_427

5. GTP 8,9-hydrolase, EC 3.5.4.16
   H2O + GTP => H+ + Formamidopyrimidine nucleoside triphosphate  (cytosol)
   Genes: AAVN02000001_1_427